One subsystem of C_acetobutylicum (DriesClose/Validation-PaRMMoSaHN), a genome-scale metabolic model of an organism or community that the file does not name: 6 reactions and 7 genes.

1. meso-2,6-diaminoheptanedioate carboxy-lyase (L-lysine-forming), EC 4.1.1.20
   H+ + meso-2,6-Diaminopimelate -> CO2 + L-Lysine  (cytosol)
   Genes: BCPNCO_03280
   KEGG R00451; MetaNetX MNXR97141

2. ATP:L-aspartate 4-phosphotransferase, EC 2.7.2.4
   ATP + L-Aspartate <-> ADP + 4-Phospho-L-aspartate  (cytosol)
   Genes: BCPNCO_09345
   KEGG R00480; MetaNetX MNXR96085

3. L-Aspartate-4-semialdehyde:NADP+ oxidoreductase (phosphorylating), EC 1.2.1.11
   Phosphate + NADP + L-Aspartate4-semialdehyde <-> H+ + NADPH + 4-Phospho-L-aspartate  (cytosol)
   Genes: BCPNCO_00135 or BCPNCO_03090
   KEGG R02291; MetaNetX MNXR96039

4. L-Aspartate-4-semialdehyde hydro-lyase (adding pyruvate and cyclizing), EC 4.3.3.7, 4.2.1.52
   Pyruvate + L-Aspartate4-semialdehyde -> H2O + H+ + (2S,4S)-4-Hydroxy-2,3,4,5-tetrahydrodipicolinate  (cytosol)
   Genes: BCPNCO_12175 or BCPNCO_18405

5. 2,3,4,5-Tetrahydrodipicolinate:NAD+ oxidoreductase, EC 1.17.1.8, 1.3.1.26
   H+ + NADH + (2S,4S)-4-Hydroxy-2,3,4,5-tetrahydrodipicolinate -> H2O + NAD + tetrahydrodipicolinate  (cytosol)
   Genes: BCPNCO_12180

6. 2,3,4,5-Tetrahydrodipicolinate:NADP+ oxidoreductase, EC 1.17.1.8, 1.3.1.26
   H+ + NADPH + (2S,4S)-4-Hydroxy-2,3,4,5-tetrahydrodipicolinate -> H2O + NADP + tetrahydrodipicolinate  (cytosol)
   Genes: BCPNCO_12180

Subsystem: L-lysine biosynthesis III